2702.147 (emmamglass/bacterialvaginosis_interactions): Phenylalanine metabolism
Organism: Gardnerella vaginalis
7 reactions and 9 genes.
The model file names no subsystems; reactions are grouped by the subsystem or pathway that their identifiers have in BiGG, VMH, KEGG or MetaCyc, so a group may be only a fragment of its pathway.
Gene identifiers with a prefix, such as lagg:B0E33_10030, appear to be sequence matches in KEGG and can belong to other species.

- 2-Phenylacetamide + H2O + H+ <-> PACT + NH3 in the cytosol. 2-phenylacetamide amidohydrolase (EC 3.5.1.4), encoded by lagg:B0E33_10030 or vei:Veis_0353.
- ATP + CoA + PACT -> AMP + Phenylacetyl-CoA + PPi + 2 H+ in the cytosol. Phenylacetate-Coa Ligase (EC 6.2.1.30), encoded by dwd:DSCW_47150 or dba:Dbac_1405.
- L-Glutamate + Phenylpyruvate <-> 2-Oxoglutarate + L-Phenylalanine in the cytosol. Phenylalanine Transaminase (EC 2.6.1.1, 2.6.1.5, 2.6.1.57), encoded by gva:HMPREF0424_0235 or gva:HMPREF0424_1220.
- (E)-Cinnamate + NADH + O2 + H+ -> cis-3-(3-Carboxyethenyl)-3,5-cyclohexadiene-1,2-diol + NAD in the cytosol. trans-Cinnamate,NADH:oxygen oxidoreductase (2,3-hydroxylating) (EC 1.14.12.19), encoded by soh:D1869_14870.
- Phenylpropanoate + NADH + O2 + H+ -> cis-3-(3-carboxyethyl)-3,5-cyclohexadiene-1,2-diol + NAD in the cytosol. 3-phenylpropanoate,NADH:oxygen oxidoreductase (2,3-hydroxylating) (EC 1.14.12.19), encoded by soh:D1869_14870.
- Acetaldehyde + NAD + CoA <-> NADH + Acetyl-CoA + H+ in the cytosol. Acetaldehyde Dehydrogenase (Acetylating) (EC 1.2.1.10), encoded by gva:HMPREF0424_0254.
- Phenylpyruvate <-> enol-Phenylpyruvate in the cytosol. Phenylpyruvate keto-enol-isomerase (EC 5.3.2.1), encoded by tee:Tel_09965.

Genes: lagg:B0E33_10030, vei:Veis_0353, dwd:DSCW_47150, dba:Dbac_1405, gva:HMPREF0424_0235, gva:HMPREF0424_1220, soh:D1869_14870, gva:HMPREF0424_0254, tee:Tel_09965